Vitamin B2 metabolism in Burkholderiales bacterium 1_1_47
Subsystem of AGORA 1.03 Burkholderiales bacterium 1_1_47, a genome-scale metabolic model of Burkholderiales bacterium 1_1_47. It holds 8 reactions and 7 genes.

- 2,5-Diamino-6-hydroxy-4-(5-phosphoribosylamino)-pyrimidine + H2O + H+ → 5-Amino-6-(5-phosphoribosylamino)uracil + Ammonium in the cytosol. diaminohydroxyphosphoribosylaminopyrimidine deaminase, encoded by 469610.4.peg.2202.
- 5-Amino-6-(5-phosphoribosylamino)uracil + H+ + NADPH → 5-Amino-6-(5-phosphoribitylamino)uracil + NADP+ in the cytosol. 5-amino-6-(5-phosphoribosylamino)uracil reductase (EC 1.1.1.193), encoded by 469610.4.peg.2202.
- ATP + GTP → AMP + Guanosine 3-diphosphate 5-triphosphate + H+ in the cytosol. GTP diphosphokinase (EC 2.7.6.5), encoded by 469610.4.peg.1432 or 469610.4.peg.371.
- H2O + NMN → phosphate + N-Ribosylnicotinamide in the cytosol. 5-Nucleotidase (dTMP) (EC 3.1.3.35, 3.1.3.5, 3.1.3.89), encoded by 469610.4.peg.729.
- ATP + FMN + H+ → FAD + Diphosphate in the cytosol. FMN Adenylyltransferase (EC 2.7.7.2), encoded by 469610.4.peg.1647.
- ATP + Riboflavin → ADP + FMN + H+ in the cytosol. Riboflavin Kinase (EC 2.7.1.26), encoded by 469610.4.peg.1647.
- 4-(1-D-Ribitylamino)-5-aminouracil + 3,4-dihydroxy-2-butanone 4-phosphate → 6,7-Dimethyl-8-(1-D-ribityl)lumazine + 2 H2O + phosphate in the cytosol. riboflavin synthase (EC 2.5.1.78, 2.5.1.9), encoded by 469610.4.peg.2200.
- 2 6,7-Dimethyl-8-(1-D-ribityl)lumazine → 4-(1-D-Ribitylamino)-5-aminouracil + Riboflavin in the cytosol. riboflavin synthase (EC 2.5.1.9), encoded by 469610.4.peg.2201.

Genes: 469610.4.peg.2202, 469610.4.peg.1647, 469610.4.peg.1432, 469610.4.peg.371, 469610.4.peg.729, 469610.4.peg.2200, 469610.4.peg.2201